allFastcore_output (diCenzo-GC/Tn-Core): genome-scale metabolic model of an organism or community that the file does not name
File allFastcore_output.mat in the GitHub repository diCenzo-GC/Tn-Core.

The model has 555 reactions, 544 metabolites and 730 genes. Metabolites by compartment: cytosol 523, extracellular space 21.
The model file names no subsystems; reactions are grouped by the subsystem or pathway that their identifiers have in BiGG, VMH, KEGG or MetaCyc, so a group may be only a fragment of its pathway.

Subsystems (reactions, genes):
- Reactions with no subsystem: 91, 221
- Fatty acid biosynthesis: 31, 36
- Purine metabolism: 30, 31
- Pyrimidine metabolism: 25, 21
- Porphyrin and chlorophyll metabolism: 24, 26
- Transport: 24, 88
- Exchange and demand reactions: 24, 0
- Aminoacyl-tRNA biosynthesis: 21, 22
- Lipopolysaccharide biosynthesis: 18, 8
- Phenylalanine, tyrosine and tryptophan biosynthesis: 18, 17
- Glycine, serine and threonine metabolism: 14, 26
- Pentose phosphate pathway: 13, 23
- Citrate cycle (TCA cycle): 12, 10
- Folate biosynthesis: 12, 10
- Glycolysis / Gluconeogenesis: 12, 15
- Alanine, aspartate and glutamate metabolism: 11, 22
- Terpenoid backbone biosynthesis: 11, 5
- Arginine and proline metabolism: 11, 16
- Pantothenate and CoA biosynthesis: 10, 9
- Histidine metabolism: 10, 16
- Valine, leucine and isoleucine biosynthesis: 9, 6
- Riboflavin metabolism: 9, 7
- Ubiquinone and other terpenoid-quinone biosynthesis: 9, 11
- Lysine biosynthesis: 8, 7
- Nicotinate and nicotinamide metabolism: 8, 8
- Vitamin B6 metabolism: 8, 8
- Cysteine and methionine metabolism: 7, 8
- One carbon pool by folate: 7, 12
- Amino sugar and nucleotide sugar metabolism: 5, 5
- Streptomycin biosynthesis: 5, 10
- Glutathione metabolism: 5, 10
- beta-Alanine metabolism: 4, 5
- Glyoxylate and dicarboxylate metabolism: 4, 5
- D-Glutamine and D-glutamate metabolism: 3, 3
- Valine, leucine and isoleucine degradation: 3, 2
- Peptidoglycan biosynthesis: 3, 3
- Sulfur metabolism: 3, 3
- Taurine and hypotaurine metabolism: 2, 2
- Thiamine metabolism: 2, 2
- D-Alanine metabolism: 2, 2
- long-chain fatty acid activation: 2, 4
- Biotin metabolism: 2, 1
- Lipid A-core biosynthesis (E. coli K-12): 2, 0
- pentose phosphate pathway (oxidative branch) I: 1, 1
- Methane metabolism: 1, 3
- superpathway of chorismate metabolism: 1, 1
- superpathway of (Kdo)2-lipid A biosynthesis: 1, 2
- superpathway of phospholipid biosynthesis I (bacteria): 1, 2
- ATP biosynthesis: 1, 10
- Butirosin and neomycin biosynthesis: 1, 1
- Glycerolipid metabolism: 1, 1
- Glycerophospholipid metabolism: 1, 1
- Nitrogen metabolism: 1, 2
- L-lysine biosynthesis I: 1, 5
- superpathway of histidine, purine, and pyrimidine biosynthesis: 1, 1
- Pyruvate metabolism: 1, 1
- Galactose metabolism: 1, 10
- Pentose and glucuronate interconversions: 1, 2
- Phenylalanine metabolism: 1, 4
- Fatty Acid Degradation: 1, 6
- Carbon fixation pathways in prokaryotes: 1, 4
- Carbon fixation in photosynthetic organisms: 1, 2
- (aminomethyl)phosphonate degradation: 1, 1
- succinoglycan biosynthesis: 1, 1

Biomass reaction Bulk soil biomass reaction: 0.0001 CoA + 0.0001 NADH + 0.0001 NAD + 0.0001 NADP + 0.0001 NADPH + 0.0001 Pyridoxal phosphate + 0.0001 Mg + 0.0001 fe3 + 0.0001 Fe2+ + 0.0001 K+ + 0.0001 Zn2+ + 0.0215424 Peptidoglycan polymer (n subunits) + 0.0001 Ubiquinone-8 + 0.0001 GSH + 5.2742e-05 Spermidine + 0.0001 Mn2+ + 0.0001 Tetrahydrofolate + 0.0001 FAD + 0.0001 FADH2 + 0.0001 TPP + 0.0156535 Phosphatidylglycerol dioctadec-11-enoyl + 0.0001 5-10-Methylenetetrahydrofolate + 0.000263561 Putrescine + 0.0001 PAN + 0.0299394 Glycogen + 0.0001 Calomide + 0.0001 Co2+ + 0.0001 Folate + 0.00401373 1,2-Diacyl-sn-glycerol dioctadec-11-enoyl + 0.0001 Riboflavin + 0.052821 phosphatidylethanolamine dioctadec-11-enoyl + 0.0001 Na+ + 0.0001 BIOT + 0.0001 Holo-[carboxylase] + 0.0001 Oxidized glutathione + 0.0001 Ca2+ + 0.00872007 core oligosaccharide lipid A + 0.00330739 cardiolipin tetraoctadec-11-enoyl + 0.118167 Lecithin + 0.00409928 Ornithine lipid + 0.0580792 Poly-beta-hydroxybutyrate + 0.0302411 n subunits low molecular weight succinoglycan + 0.00756029 n subunits high molecular weight succinoglycan + 0.00109966 DNA + 0.00278716 RNA + 0.000551676 Protein => 0.0215424 Peptidoglycan polymer (n-1 subunits) + 0.0299394 glycogen(n-1) + Biomass + 0.0580792 ((R)-3-Hydroxybutanoyl)(n-2) + 0.0302411 n-1 subunits low molecular weight succinoglycan + 0.00756029 n-1 subunits high molecular weight succinoglycan